One subsystem of Path2Models BMID000000142634, a genome-scale metabolic model of Lactobacillus johnsonii DPC 6026: 2 reactions and 2 genes.
The model assigns no subsystems; reactions are grouped by the KEGG pathway of their KEGG reaction, so a group may be only a fragment of its pathway. Arrows are two-way because the pipeline did not curate directions.

1. acetyl-CoA:acetoacetyl-CoA C-acetyltransferase (thioester-hydrolysing, carboxymethyl-forming), EC 2.3.3.10, 4.1.3.5
   H(+) + CoA + (3S)-3-hydroxy-3-methylglutaryl-CoA(5-) <=> acetoacetyl-CoA(4-) + H2O + acetyl-CoA(4-)  (intracellular)
   Genes: LJP_1346c

2. Acetyl-CoA:acetyl-CoA C-acetyltransferase, EC 2.3.1.16, 2.3.1.9
   CoA + acetoacetyl-CoA(4-) <=> 2 acetyl-CoA(4-)  (intracellular)
   Genes: LJP_1348c

Genes: LJP_1348c, LJP_1346c

Subsystem: Valine, leucine and isoleucine degradation